A KEGG organism pathway
Organism: Acinetobacter sp. LoGeW2-3 (Prokaryotes > Bacteria > other Gammaproteobacteria > Acinetobacter)
Genes are placed on KEGG's reference pathway by orthology. The organism may not use every step.
Only part of this genome's gene assignments is listed here.

Genes:
* ribA (BS636_07275): GTP cyclohydrolase II [K01497; EC 3.5.4.25]
* BS636_04110: anthranilate synthase component I [K01657; EC 4.1.3.27]
* BS636_00180: type 1 glutamine amidotransferase [K01658; EC 4.1.3.27]
* yajC (BS636_02485): preprotein translocase subunit YajC [K03210]
* BS636_11380: RNA chaperone Hfq [K03666]
* ribD (BS636_06500): diaminohydroxyphosphoribosylaminopyrimidine deaminase / 5-amino-6-(5-phosphoribosylamino)uracil reductase [K11752; EC 3.5.4.26, 1.1.1.193]

This pathway is Quorum sensing - Acinetobacter sp. LoGeW2-3.
KEGG pathway acig02024
Class: Cellular Processes > Cellular community - prokaryotes

Quorum sensing (QS) is a regulatory system that allows bacteria to share information about cell density and adjust gene expression accordingly. All QS bacteria produce and release chemical signal molecules called autoinducers (AIs) that increase in concentration as a function of cell density. The most commonly studied AIs belong to one of the following three categories: acylated homoserine lactones, also referred to as AI-1, used by Gram-negative bacteria; peptide signals, used by Gram-positive bacteria; and AI-2, used by both Gram-negative and Gram-positive bacteria. QS can be divided into at least 4 steps: production of AIs by the bacterial cell; release of AIs, either actively or passively, into the surrounding environment; recognition of AIs by specific receptors; and leading to changes in gene regulation once they exceed a threshold concentration. The processes controlled by QS include virulence, competence, conjugation, antibiotic production, motility, sporulation, and biofilm formation.
